Cardiolipin Biosynthesis CL(22:5(7Z,10Z,13Z,16Z,19Z)/16:1(9Z)/22:6(4Z,7Z,10Z,13Z,16Z,19Z)/16:1(9Z)) (SMP0080258, PW081274)

Organism: Bos taurus
Category: Metabolic

Summary
Cardiolipin (CL) is an important component of the inner mitochondrial membrane where it constitutes about 20% of the total lipid composition. It is essential for the optimal function of numerous enzymes that are involved in mitochondrial energy metabolism. (Wikipedia) Cardiolipin biosynthesis occurs mainly in the mitochondria, but there also exists an alternative synthesis route for CDP-diacylglycerol that takes place in the endoplasmic reticulum. This second route may supplement this pathway. All membrane-localized enzymes are coloured dark green in the image. First, dihydroxyacetone phosphate (or glycerone phosphate) from glycolysis is used by the cytosolic enzyme glycerol-3-phosphate dehydrogenase [NAD(+)] to synthesize sn-glycerol 3-phosphate. Second, the mitochondrial outer membrane enzyme glycerol-3-phosphate acyltransferase esterifies an acyl-group to the sn-1 position of sn-glycerol 3-phosphate to form 1-acyl-sn-glycerol 3-phosphate (lysophosphatidic acid or LPA). Third, the enzyme 1-acyl-sn-glycerol-3-phosphate acyltransferase converts LPA into phosphatidic acid (PA or 1,2-diacyl-sn-glycerol 3-phosphate) by esterifying an acyl-group to the sn-2 position of the glycerol backbone. PA is then transferred to the inner mitochondrial membrane to continue cardiolipin synthesis. Fourth, magnesium-dependent phosphatidate cytidylyltransferase catalyzes the conversion of PA into CDP-diacylglycerol. Fifth, CDP-diacylglycerol--glycerol-3-phosphate 3-phosphatidyltransferase synthesizes phosphatidylglycerophosphate (PGP). Sixth, phosphatidylglycerophosphatase and protein-tyrosine phosphatase dephosphorylates PGP to form phosphatidylglycerol (PG). Last, cardiolipin synthase catalyzes the synthesis of cardiolipin by transferring a phosphatidyl group from a second CDP-diacylglycerol to PG. It requires a divalent metal cation cofactor.

Steps
1. NADH + Dihydroxyacetone phosphate + Hydrogen Ion => NAD + Glycerol 3-phosphate; catalysed by Glycerol-3-phosphate dehydrogenase [NAD(+)], cytoplasmic (GPD1)
2. Clupanodonoyl-CoA + Glycerol 3-phosphate => Coenzyme A + LPA(22:5(7Z,10Z,13Z,16Z,19Z)/0:0); catalysed by Dihydroxyacetone phosphate acyltransferase (GNPAT)
3. LPA(22:5(7Z,10Z,13Z,16Z,19Z)/0:0) + Palmitoleyl-CoA => Coenzyme A + PA(22:5(7Z,10Z,13Z,16Z,19Z)/16:1(9Z)); catalysed by 1-acyl-sn-glycerol-3-phosphate acyltransferase delta (AGPAT4)
4. Transport: PA(22:5(7Z,10Z,13Z,16Z,19Z)/16:1(9Z)) [Mitochondrial Outer Membrane] => PA(22:5(7Z,10Z,13Z,16Z,19Z)/16:1(9Z)) [Mitochondrial Inner Membrane]
5. Cytidine triphosphate + PA(22:5(7Z,10Z,13Z,16Z,19Z)/16:1(9Z)) => Pyrophosphate + CDP-DG(22:5(7Z,10Z,13Z,16Z,19Z)/16:1(9Z)); catalysed by Phosphatidate cytidylyltransferase 2 (CDS2); EC 2.7.7.41
6. Glycerol 3-phosphate + CDP-DG(22:5(7Z,10Z,13Z,16Z,19Z)/16:1(9Z)) => Cytidine monophosphate + PGP(22:5(7Z,10Z,13Z,16Z,19Z)/16:1(9Z)); catalysed by CDP-diacylglycerol--glycerol-3-phosphate 3-phosphatidyltransferase, mitochondrial (PGS1); EC 2.7.8.5
7. Water + PGP(22:5(7Z,10Z,13Z,16Z,19Z)/16:1(9Z)) => PG(22:5(7Z,10Z,13Z,16Z,19Z)/16:1(9Z)) + Phosphate; catalysed by Protein tyrosine phosphatase, mitochondrial 1 (PTPMT1)
8. PG(22:5(7Z,10Z,13Z,16Z,19Z)/16:1(9Z)) + CDP-DG(22:6(4Z,7Z,10Z,13Z,16Z,19Z)/16:1(9Z)) => Cytidine monophosphate + CL(22:5(7Z,10Z,13Z,16Z,19Z)/16:1(9Z)/22:6(4Z,7Z,10Z,13Z,16Z,19Z)/16:1(9Z)); catalysed by CRLS1 protein (CRLS1)

Linked pathways
Glycolysis via Dihydroxyacetone phosphate

Proteins
Glycerol-3-phosphate dehydrogenase [NAD(+)], cytoplasmic (GPD1, Q5EA88); Phosphatidate cytidylyltransferase 2 (CDS2, A0JNC1); Dihydroxyacetone phosphate acyltransferase (GNPAT, A4IF87); CDP-diacylglycerol--glycerol-3-phosphate 3-phosphatidyltransferase, mitochondrial (PGS1, Q2KJ28); CRLS1 protein (CRLS1, A5PJS7); Protein tyrosine phosphatase, mitochondrial 1 (PTPMT1, Q2NKZ7); 1-acyl-sn-glycerol-3-phosphate acyltransferase delta (AGPAT4, Q5E9R2)

Metabolites
CDP-DG(22:5(7Z,10Z,13Z,16Z,19Z)/16:1(9Z)); CDP-DG(22:6(4Z,7Z,10Z,13Z,16Z,19Z)/16:1(9Z)); CL(22:5(7Z,10Z,13Z,16Z,19Z)/16:1(9Z)/22:6(4Z,7Z,10Z,13Z,16Z,19Z)/16:1(9Z)); Clupanodonoyl-CoA; Coenzyme A; Cytidine monophosphate; Cytidine triphosphate; Dihydroxyacetone phosphate; Glycerol 3-phosphate; Hydrogen Ion; LPA(22:5(7Z,10Z,13Z,16Z,19Z)/0:0); NAD; NADH; PA(22:5(7Z,10Z,13Z,16Z,19Z)/16:1(9Z)); PG(22:5(7Z,10Z,13Z,16Z,19Z)/16:1(9Z)); PGP(22:5(7Z,10Z,13Z,16Z,19Z)/16:1(9Z)); Palmitoleyl-CoA; Phosphate; Pyrophosphate; Water